Pathway: Degradation of aromatic compounds - Sporomusa carbonis
KEGG pathway scao01220
Organism: Sporomusa carbonis (Prokaryotes > Bacteria > other Bacillota > Sporomusa)
Genes are placed on KEGG's reference pathway by orthology. The organism may not use every step.
Class: Pathway map

Reactions
2-Hydroxymuconate <=> gamma-Oxalocrotonate (R03966, EC 5.3.2.6). Catalysed by 4-oxalocrotonate tautomerase: SCACP_01520, SCACP_04970, ywhB (SCACP_17790).
2-Hydroxy-2,4-pentadienoate => 4-Hydroxy-2-oxopentanoate. 2-Hydroxy-2,4-pentadienoate + H2O <=> 4-Hydroxy-2-oxopentanoate (R02601, EC 4.2.1.80). Catalysed by 2-keto-4-pentenoate hydratase: xylJ (SCACP_39480).
4-Hydroxy-2-oxopentanoate => Pyruvate + Acetaldehyde. Acetaldehyde + Pyruvate <=> 4-Hydroxy-2-oxopentanoate (R00750, EC 4.1.3.39). Catalysed by 4-hydroxy 2-oxovalerate aldolase: SCACP_39460.
Acetaldehyde => Acetyl-CoA. Acetaldehyde + CoA + NAD+ <=> Acetyl-CoA + NADH + H+ (R00228, EC 1.2.1.10). Catalysed by acetaldehyde dehydrogenase: bphJ (SCACP_39470).
2-Hydroxy-5-methyl-cis,cis-muconate <=> 2-Oxo-5-methyl-cis-muconate (R05389, EC 5.3.2.6). Catalysed by 4-oxalocrotonate tautomerase: SCACP_01520, SCACP_04970, ywhB.
2-Carboxy-2,5-dihydro-5-oxofuran-2-acetate => 2-Oxo-2,3-dihydrofuran-5-acetate. 2-Carboxy-2,5-dihydro-5-oxofuran-2-acetate <=> 2-Oxo-2,3-dihydrofuran-5-acetate + CO2 (R03470, EC 4.1.1.44). Catalysed by 4-carboxymuconolactone decarboxylase: SCACP_25170.
Phenol => 4-Hydroxybenzoate. 4-Hydroxybenzoate <=> Phenol + CO2 (R01238, EC 4.1.1.61). Catalysed by vanillate/4-hydroxybenzoate decarboxylase subunit C: shdC_1 (SCACP_34130), shdC_2 (SCACP_36420); flavin prenyltransferase: shdB (SCACP_36380); vanillate/4-hydroxybenzoate decarboxylase subunit D: bsdD (SCACP_34120), shdD (SCACP_36410).
